Starch and sucrose metabolism - Salmonella enterica subsp. enterica serovar Heidelberg 41578
KEGG pathway seeh00500
Organism: Salmonella enterica subsp. enterica serovar Heidelberg 41578 (Prokaryotes > Bacteria > Enterobacteria > Salmonella)
The steps and any description are KEGG's general ones. This genome's genes are matched to them by orthology.
Class: Metabolism > Carbohydrate metabolism

Trehalose biosynthesis, D-glucose-1P => trehalose (module M00565, complete in this genome)
1. D-Glucose 1-phosphate => ADP-glucose. ATP + D-Glucose 1-phosphate <=> Diphosphate + ADP-glucose (R00948, EC 2.7.7.27). Catalysed by glucose-1-phosphate adenylyltransferase: glgC (SEEH1578_03760).
2. ADP-glucose => Amylose. ADP-glucose + Amylose <=> ADP + Amylose (R02421, EC 2.4.1.21). Catalysed by starch synthase: glgA (SEEH1578_03755).
3. Amylose <=> Starch (R02110, EC 2.4.1.18). Catalysed by 1,4-alpha-glucan branching enzyme: SEEH1578_03770.
4. Starch => Maltodextrin. Starch + n H2O <=> (n+1) Maltodextrin (R11261, EC 3.2.1.68). Catalysed by isoamylase: SEEH1578_17030.
5. Maltodextrin <=> 1-alpha-D-[(1->4)-alpha-D-Glucosyl](n-1)-alpha-D-glucopyranoside (R01824, EC 5.4.99.15). Catalysed by (1->4)-alpha-D-glucan 1-alpha-D-glucosylmutase: SEEH1578_17035.
6. 1-alpha-D-[(1->4)-alpha-D-Glucosyl](n-1)-alpha-D-glucopyranoside => alpha,alpha-Trehalose. 1-alpha-D-[(1->4)-alpha-D-Glucosyl](n-1)-alpha-D-glucopyranoside + H2O <=> alpha,alpha-Trehalose + Maltodextrin (R11256, EC 3.2.1.141). Catalysed by maltooligosyltrehalose trehalohydrolase: SEEH1578_17040.

Glycogen degradation, glycogen => glucose-6P (module M00855, complete in this genome)
1. Starch => D-Glucose 1-phosphate. Starch + Orthophosphate <=> Amylose + D-Glucose 1-phosphate (R02111, EC 2.4.1.1). Catalysed by glycogen phosphorylase: SEEH1578_03650, SEEH1578_03750; 4-alpha-glucanotransferase: malQ (SEEH1578_03645); glycogen debranching enzyme: SEEH1578_03765.
2. D-Glucose 1-phosphate <=> D-Glucose 6-phosphate (R08639, EC 5.4.2.2). Catalysed by phosphoglucomutase: SEEH1578_12890.

Further reactions
* D-Glucose 1-phosphate => UDP-glucose. UTP + D-Glucose 1-phosphate <=> Diphosphate + UDP-glucose (R00289, EC 2.7.7.9). Catalysed by UTP--glucose-1-phosphate uridylyltransferase: SEEH1578_18025, SEEH1578_19770.
* D-Glucose 1-phosphate => CDP-glucose. CTP + D-Glucose 1-phosphate <=> Diphosphate + CDP-glucose (R00956, EC 2.7.7.33). Catalysed by glucose-1-phosphate cytidylyltransferase: SEEH1578_19740.
* D-Glucose => D-Glucose 6-phosphate. ATP + D-Glucose <=> ADP + D-Glucose 6-phosphate (R00299, EC 2.7.1.2). Catalysed by glucokinase: glk (SEEH1578_21355).
* alpha,alpha-Trehalose => D-Glucose. alpha,alpha-Trehalose + H2O <=> 2 D-Glucose (R00010, EC 3.2.1.28). Catalysed by alpha,alpha-trehalase: treF (SEEH1578_04085), treA (SEEH1578_18240).
* D-Glucose 6-phosphate <=> D-Fructose 6-phosphate (R00771, EC 5.3.1.9). Catalysed by glucose-6-phosphate isomerase: pgi (SEEH1578_07275); glucose-6-phosphate isomerase, archaeal: SEEH1578_22585.
* UDP-glucose + D-Glucose 6-phosphate => alpha,alpha'-Trehalose 6-phosphate. UDP-glucose + alpha-D-Glucose 6-phosphate <=> UDP + alpha,alpha'-Trehalose 6-phosphate (R02737, EC 2.4.1.15). Catalysed by trehalose 6-phosphate synthase: SEEH1578_18940.
* alpha,alpha'-Trehalose 6-phosphate => D-Glucose + D-Glucose 6-phosphate. H2O + alpha,alpha'-Trehalose 6-phosphate <=> D-Glucose + D-Glucose 6-phosphate (R00837, EC 3.2.1.93). Catalysed by trehalose-6-phosphate hydrolase: SEEH1578_08330.
* alpha,alpha'-Trehalose 6-phosphate => alpha,alpha-Trehalose. alpha,alpha'-Trehalose 6-phosphate + H2O <=> alpha,alpha-Trehalose + Orthophosphate (R02778, EC 3.1.3.12). Catalysed by trehalose 6-phosphate phosphatase: SEEH1578_18945.
* alpha,alpha-Trehalose => alpha,alpha'-Trehalose 6-phosphate. alpha,alpha-Trehalose + Protein N(pi)-phospho-L-histidine <=> alpha,alpha'-Trehalose 6-phosphate + Protein histidine (R02780, EC 2.7.1.201). Catalysed by sugar PTS system EIIA component: SEEH1578_21485; trehalose PTS system EIIBC or EIIBCA component: SEEH1578_08335.
* Cellobiose => D-Glucose. Cellobiose + H2O <=> 2 D-Glucose (R00306, EC 3.2.1.21). Catalysed by beta-glucosidase: SEEH1578_20105.
* Cellobiose => 6-Phospho-beta-D-glucosyl-(1,4)-D-glucose. Protein N(pi)-phospho-L-histidine + Cellobiose <=> Protein histidine + 6-Phospho-beta-D-glucosyl-(1,4)-D-glucose (R11172, EC 2.7.1.205). Catalysed by cellobiose PTS system EIIA component: SEEH1578_15800; cellobiose PTS system EIIB component: SEEH1578_15790; cellobiose PTS system EIIC component: SEEH1578_15795.
* 6-Phospho-beta-D-glucosyl-(1,4)-D-glucose => D-Glucose 6-phosphate + D-Glucose. 6-Phospho-beta-D-glucosyl-(1,4)-D-glucose + H2O <=> D-Glucose + D-Glucose 6-phosphate (R00839, EC 3.2.1.86). Catalysed by 6-phospho-beta-glucosidase: SEEH1578_15810; 6-phospho-beta-glucosidase: SEEH1578_01375, SEEH1578_05025.
* Cellodextrin => Cellobiose + D-Glucose. Cellodextrin + (n-2) H2O <=> (n-2) D-Glucose + Cellobiose (R02887, EC 3.2.1.21). Catalysed by beta-glucosidase: SEEH1578_20105.
* Starch <=> Dextrin + Maltose (R02112, EC 3.2.1.1). Catalysed by alpha-amylase: malS (SEEH1578_04405), SEEH1578_19090.
* Maltose => D-Glucose. Maltose + H2O <=> 2 D-Glucose (R00028, EC 3.2.1.20). Catalysed by alpha-glucosidase: SEEH1578_11435.
* Maltose => Maltose 6'-phosphate. Protein N(pi)-phospho-L-histidine + Maltose <=> Protein histidine + Maltose 6'-phosphate (R04111, EC 2.7.1.208). Catalysed by sugar PTS system EIIA component: SEEH1578_21485.
* Maltose => D-Glucose + Amylose. Amylose + n D-Glucose <=> n Maltose (R05196, EC 2.4.1.25). Catalysed by 4-alpha-glucanotransferase: malQ.
* Maltodextrin => Maltose. Maltodextrin + H2O <=> Maltose (R11262, EC 3.2.1.1). Catalysed by alpha-amylase: malS, SEEH1578_19090.
* Sucrose => D-Glucose + D-Fructose. Sucrose + H2O <=> D-Fructose + D-Glucose (R00801, EC 3.2.1.20). Catalysed by alpha-glucosidase: SEEH1578_11435.
* D-Fructose => D-Fructose 6-phosphate. ATP + D-Fructose <=> ADP + D-Fructose 6-phosphate (R00760, EC 2.7.1.4). Catalysed by fructokinase: SEEH1578_11385.
* Sucrose => Sucrose 6-phosphate. Sucrose + Protein N(pi)-phospho-L-histidine <=> Sucrose 6-phosphate + Protein histidine (R00811, EC 2.7.1.211). Catalysed by sucrose PTS system EIIBCA or EIIBC component: SEEH1578_22170.
* UDP-glucose => Cellulose. UDP-glucose + Cellulose <=> UDP + Cellulose (R02889, EC 2.4.1.12). Catalysed by cellulose synthase (UDP-forming): bcsA (SEEH1578_04175).
* beta-D-Glucoside => D-Glucose. beta-D-Glucoside + H2O <=> D-Glucose + ROH (R03527, EC 3.2.1.21). Catalysed by beta-glucosidase: SEEH1578_20105.

Modules complete in this genome
* Trehalose biosynthesis, D-glucose-1P => trehalose (M00565)
* Glycogen degradation, glycogen => glucose-6P (M00855)
* Glycogen biosynthesis, glucose-1P => glycogen/starch (M00854)
